Cardiolipin Biosynthesis CL(i-13:0/17:0/a-21:0/a-25:0) (SMP0317353)

Organism: Mus musculus
Category: Metabolite Pathway / Metabolic

Summary
Cardiolipin (CL) is an important component of the inner mitochondrial membrane where it constitutes about 20% of the total lipid composition. It is essential for the optimal function of numerous enzymes that are involved in mitochondrial energy metabolism (Wikipedia). Cardiolipin biosynthesis occurs mainly in the mitochondria, but there also exists an alternative synthesis route for CDP-diacylglycerol that takes place in the endoplasmic reticulum. This second route may supplement this pathway. All membrane-localized enzymes are coloured dark green in the image. First, dihydroxyacetone phosphate (or glycerone phosphate) from glycolysis is used by the cytosolic enzyme glycerol-3-phosphate dehydrogenase [NAD(+)] to synthesize sn-glycerol 3-phosphate. Second, the mitochondrial outer membrane enzyme glycerol-3-phosphate acyltransferase esterifies an acyl-group to the sn-1 position of sn-glycerol 3-phosphate to form 1-acyl-sn-glycerol 3-phosphate (lysophosphatidic acid or LPA). Third, the enzyme 1-acyl-sn-glycerol-3-phosphate acyltransferase converts LPA into phosphatidic acid (PA or 1,2-diacyl-sn-glycerol 3-phosphate) by esterifying an acyl-group to the sn-2 position of the glycerol backbone. PA is then transferred to the inner mitochondrial membrane to continue cardiolipin synthesis. Fourth, magnesium-dependent phosphatidate cytidylyltransferase catalyzes the conversion of PA into CDP-diacylglycerol. Fifth, CDP-diacylglycerol--glycerol-3-phosphate 3-phosphatidyltransferase synthesizes phosphatidylglycerophosphate (PGP). Sixth, phosphatidylglycerophosphatase and protein-tyrosine phosphatase dephosphorylates PGP to form phosphatidylglycerol (PG). Last, cardiolipin synthase catalyzes the synthesis of cardiolipin by transferring a phosphatidyl group from a second CDP-diacylglycerol to PG. It requires a divalent metal cation cofactor.

Reactions among these elements
1. Dihydroxyacetone phosphate + NADH => Glycerol 3-phosphate + NAD; catalysed by Glycerol-3-phosphate dehydrogenase [NAD(+)], cytoplasmic (Gpd1)
2. Isotridecanoyl-CoA + Glycerol 3-phosphate => Coenzyme A + LysoPA(i-13:0/0:0); catalysed by Glycerol-3-phosphate acyltransferase

Proteins
Glycerol-3-phosphate dehydrogenase [NAD(+)], cytoplasmic (Gpd1, P13707); Glycerol-3-phosphate dehydrogenase [NAD(+)], cytoplasmic (Gpd1, Q5DTS5); 1-Acyl-sn-glycerol-3-phosphate acyltransferase epsilon (Agpat5, Q9D1E8); 1-acyl-sn-glycerol-3-phosphate acyltransferase epsilon (Agpat5, Q8CGN6); Phosphatidate cytidylyltransferase 2 (Cds2, Q99L43); Phosphatidate cytidylyltransferase 2 (Cds2, Q6NSU1); CDP-diacylglycerol--glycerol-3-phosphate 3-phosphatidyltransferase, mitochondrial (Pgs1, Q8BHF7); CDP-diacylglycerol--glycerol-3-phosphate 3-phosphatidyltransferase, mitochondrial (Pgs1, Q8R4R7); Phosphatidylglycerophosphatase and protein-tyrosine phosphatase 1 (Ptpmt1, Q66GT5); Phosphatidylglycerophosphatase and protein-tyrosine phosphatase 1 (Ptpmt1, Q9D622); Glycerol-3-phosphate acyltransferase; Cardiolipin synthase

Genes in the diagram
Gpam, Crls1

Metabolites
CDP-DG(a-21:0/a-25:0); Coenzyme A; Cytidine monophosphate; Cytidine triphosphate; Dihydroxyacetone phosphate; Glycerol 3-phosphate; Heptadecanoyl-CoA; Hydrogen Ion; Isotridecanoyl-CoA; LysoPA(i-13:0/0:0); NAD; NADH; PG(16:0/16:0); Phosphate; Pyrophosphate; Water

References
PMID 3027100, PMID 3755721, PMID 3015943, PMID 1721057, PMID 16682971, PMID 16141072